BPE_RA1 (Devlin-Moyer/macaw): Isoquinoline alkaloid biosynthesis
Organism: an organism or community that the file does not name
4 reactions and 1 gene.

1. thebaine,2-oxoglutarate:oxygen oxidoreductase (6-O-demethylating), EC 1.14.11.31
   Oxygen + 2-Oxoglutarate + Thebaine ⇌ CO2 + Succinate + Formaldehyde + Neopinone  (system)
   Genes: BP1954

2. Oripavine,2-oxoglutarate:oxygen oxidoreductase (6-O-demethylating), EC 1.14.11.31
   Oxygen + 2-Oxoglutarate + Oripavine ⇌ CO2 + Succinate + Formaldehyde + Morphinone  (system)
   Genes: BP1954

3. thebaine,2-oxoglutarate:oxygen oxidoreductase (3-O-demethylating), EC 1.14.11.32
   Oxygen + 2-Oxoglutarate + Thebaine ⇌ CO2 + Succinate + Formaldehyde + Oripavine  (system)
   Genes: BP1954

4. codeine,2-oxoglutarate:oxygen oxidoreductase (3-O-demethylating), EC 1.14.11.32
   Oxygen + 2-Oxoglutarate + Codeine ⇌ CO2 + Succinate + Formaldehyde + Morphine  (system)
   Genes: BP1954